Ubiquinone and other terpenoid-quinone biosynthesis in Prevotella nigrescens F0103
Subsystem of 702439.159 (emmamglass/Bacterial_Pathogens_GENRE_Database), a genome-scale metabolic model of Prevotella nigrescens F0103. It holds 19 reactions and 14 genes.
The model file names no subsystems; reactions are grouped by the subsystem or pathway that their identifiers have in BiGG, VMH, KEGG or MetaCyc, so a group may be only a fragment of its pathway.
The model names genes by KEGG entries, such as pfus:ADJ77_10820. These are probably homologs, not this organism's own genes.

reaction | equation | compartment | EC | gene rule | PMID
R05614 | S-Adenosyl-L-methionine + 2-Octaprenyl-3-methyl-5-hydroxy-6-methoxy-1,4-benzoquinone ⇌ S-Adenosyl-homocysteine + Ubiquinone-8 + 3 H+ | cytosol | 2.1.1.64 | pfus:ADJ77_10820 or aqa:D1815_04455 | -
S-Adenosyl-L-Methionine:3-(All-Trans-Octaprenyl)Benzene-1,2-Diol 2-O-Methyltransferase | 2-Octaprenyl-6-hydroxyphenol + S-Adenosyl-L-methionine ⇌ 2-Octaprenyl-6-methoxyphenol + S-Adenosyl-homocysteine + H+ | cytosol | 2.1.1.222 | pfus:ADJ77_10820 or aqa:D1815_04455 | -
S-Adenosyl-L-Methionine:3-Polyprenylcatechol 1-O-Methyltransferase; | 3-Polyprenylcatechol + S-Adenosyl-L-methionine ⇌ 2-Polyprenyl-6-methoxyphenol + S-Adenosyl-homocysteine + H+ | cytosol | 2.1.1.-, 2.1.1.222 | pfus:ADJ77_10820 or aqa:D1815_04455 | -
R08781 | 2-Polyprenyl-3-methyl-5-hydroxy-6-methoxy-1,4-benzoquinone + S-Adenosyl-L-methionine ⇌ Q + S-Adenosyl-homocysteine | cytosol | 2.1.1.114, 2.1.1.64 | pfus:ADJ77_10820 or aqa:D1815_04455 | -
R08774 | 2-Polyprenyl-6-methoxy-1,4-benzoquinone + S-Adenosyl-L-methionine ⇌ 2-Polyprenyl-3-methyl-6-methoxy-1,4-benzoquinone + S-Adenosyl-homocysteine + H+ | cytosol | 2.1.1.201 | pit:PIN17_A1649 or pdn:HMPREF9137_1588 or mib:UY43_C0001G1097 | -
S-Adenosyl-L-Methione:Demethylmenaquinone Methyltransferase | 2dmmq7 + S-Adenosyl-L-methionine ⇌ mql7 + S-Adenosyl-homocysteine + H+ | cytosol | 2.1.1.163 | pit:PIN17_A1649 or pdn:HMPREF9137_1588 or mib:UY43_C0001G1097 | -
S-adenosyl-L-methione:demethylmenaquinol methyltransferase | Demethylmenaquinol + S-Adenosyl-L-methionine ⇌ Menaquinol + S-Adenosyl-homocysteine + H+ | cytosol | 2.1.1.163 | pit:PIN17_A1649 or pdn:HMPREF9137_1588 or mib:UY43_C0001G1097 | -
rxn03397_c | 2-Octaprenyl-6-methoxy-1,4-benzoquinone + S-Adenosyl-L-methionine → 2-Octaprenyl-3-methyl-6-methoxy-1,4-benzoquinone + S-Adenosyl-homocysteine + H+ | cytosol | 2.1.1.201 | pit:PIN17_A1649 or pdn:HMPREF9137_1588 or mib:UY43_C0001G1097 | -
(1R,6R)-6-hydroxy-2-succinylcyclohexa-2,4-diene-1-carboxylate hydrolyase (2-succinylbenzoate-forming) | SHCHC → Succinylbenzoate + H2O | cytosol | 4.2.1.113 | pmz:HMPREF0659_A6052 | -
O-Succinylbenzoate:CoA ligase (AMP-forming) | Succinylbenzoate + ATP + CoA → Succinylbenzoyl-CoA + PPi + AMP + H+ | cytosol | 6.2.1.26 | pit:PIN17_A1102 | -
Naphthoate Synthase | Succinylbenzoyl-CoA + H+ ⇌ H2O + 1,4-Dihydroxy-2-naphthoyl-CoA | cytosol | 4.1.3.36 | pit:PIN17_A1104 | -
1,4-dihydroxy-2-naphthoyl-CoA hydrolase | 1,4-Dihydroxy-2-naphthoyl-CoA + H2O → 1-4-Dihydroxy-2-naphthoate + CoA + H+ | cytosol | 3.1.2.28 | pit:PIN17_A1107 | -
rxn04673 | Phytyl diphosphate + 1-4-Dihydroxy-2-naphthoate → Demethylphylloquinone + CO2 + PPi + 2 H+ | cytosol | 2.5.1.- | pit:PIN17_A1490 | -
rxn04674 | Demethylphylloquinone + S-Adenosyl-L-methionine → Vitamin K1 + S-Adenosyl-homocysteine + H+ | cytosol | 2.1.1.163 | pit:PIN17_A1649 or pdn:HMPREF9137_1588 or mib:UY43_C0001G1097 | -
Menf | Chorismate ⇌ Isochorismate | cytosol | 5.4.4.2, 5.4.99.6 | pit:PIN17_A1106 | -
Sephchc Synthase | Isochorismate + 2-Oxoglutarate + H+ → 2-Succinyl-5-enolpyruvyl-6-hydroxy-3-cyclohexene-1-carboxylate + CO2 | cytosol | 2.2.1.9 | pit:PIN17_A1105 | -
4-Hydroxybenzoyl-CoA hydrolase | 4-Hydroxybenzoyl-CoA + H2O → CoA + H+ + 4-Hydroxybenzoate | cytosol | 3.1.2.23 | mlq:ASQ50_20260 | -
All-Trans-Octaprenyl-Diphosphate:4-Hydroxybenzoate 3-Octaprenyltransferase | 4-Hydroxybenzoate + Farnesylfarnesylgeraniol → 3-Octaprenyl-4-hydroxybenzoate + PPi + H+ | cytosol | 2.5.1.-, 2.5.1.39 | rty:RT0681 | -
Polyisopentenylpyrolinate:4-hydroxybenzoate nonaprenyltransferase | Polyprenyl diphosphate + 4-Hydroxybenzoate ⇌ 4-Hydroxy-3-polyprenylbenzoate + PPi + H+ | cytosol | 2.5.1.-, 2.5.1.39 | rty:RT0681 | -

Genes: pfus:ADJ77_10820, aqa:D1815_04455, pit:PIN17_A1649, pdn:HMPREF9137_1588, mib:UY43_C0001G1097, pit:PIN17_A1107, pit:PIN17_A1104, pit:PIN17_A1490, rty:RT0681, pmz:HMPREF0659_A6052, pit:PIN17_A1105, pit:PIN17_A1102, pit:PIN17_A1106, mlq:ASQ50_20260